Cardiolipin Biosynthesis CL(20:2(11Z,14Z)/18:2(9Z,12Z)/22:5(7Z,10Z,13Z,16Z,19Z)/16:1(9Z)) (SMP0703628)

Organism: Rattus norvegicus
Category: Metabolite Pathway / Metabolic

Description:
Cardiolipin (CL) is an important component of the inner mitochondrial membrane where it constitutes about 20% of the total lipid composition. It is essential for the optimal function of numerous enzymes that are involved in mitochondrial energy metabolism (Wikipedia). Cardiolipin biosynthesis occurs mainly in the mitochondria, but there also exists an alternative synthesis route for CDP-diacylglycerol that takes place in the endoplasmic reticulum. This second route may supplement this pathway. All membrane-localized enzymes are coloured dark green in the image. First, dihydroxyacetone phosphate (or glycerone phosphate) from glycolysis is used by the cytosolic enzyme glycerol-3-phosphate dehydrogenase [NAD(+)] to synthesize sn-glycerol 3-phosphate. Second, the mitochondrial outer membrane enzyme glycerol-3-phosphate acyltransferase esterifies an acyl-group to the sn-1 position of sn-glycerol 3-phosphate to form 1-acyl-sn-glycerol 3-phosphate (lysophosphatidic acid or LPA). Third, the enzyme 1-acyl-sn-glycerol-3-phosphate acyltransferase converts LPA into phosphatidic acid (PA or 1,2-diacyl-sn-glycerol 3-phosphate) by esterifying an acyl-group to the sn-2 position of the glycerol backbone. PA is then transferred to the inner mitochondrial membrane to continue cardiolipin synthesis. Fourth, magnesium-dependent phosphatidate cytidylyltransferase catalyzes the conversion of PA into CDP-diacylglycerol. Fifth, CDP-diacylglycerol--glycerol-3-phosphate 3-phosphatidyltransferase synthesizes phosphatidylglycerophosphate (PGP). Sixth, phosphatidylglycerophosphatase and protein-tyrosine phosphatase dephosphorylates PGP to form phosphatidylglycerol (PG). Last, cardiolipin synthase catalyzes the synthesis of cardiolipin by transferring a phosphatidyl group from a second CDP-diacylglycerol to PG. It requires a divalent metal cation cofactor.

References:
PMID 15057822, PMID 22673903, PMID 15489334, PMID 15632090